Citrate cycle (TCA cycle) in Gardnerella vaginalis JCP8066
Subsystem of 1261064.4 (emmamglass/bacterialvaginosis_interactions), a genome-scale metabolic model of Gardnerella vaginalis JCP8066. It holds 3 reactions and 3 genes.
The model file names no subsystems; reactions are grouped by the subsystem or pathway that their identifiers have in BiGG, VMH, KEGG or MetaCyc, so a group may be only a fragment of its pathway.
Identifiers like ccv:CCV52592_0433 are KEGG genes, often of other species, which seem to stand in for this genome's matching genes.

1. Fumarate Hydratase (rxn33856_c), EC 4.2.1.2
   L-Malate <-> H2O + Fumarate  (cytosol)
   Genes: ccv:CCV52592_0433

2. Complex_II (rxn30643_c), EC 1.3.5.1
   Succinate + Q <-> QH2 + Fumarate  (cytosol)
   Genes: gvg:HMPREF0421_20564 or gvh:HMPREF9231_0611

3. Acetyl-Coa:Oxaloacetate C-Acetyltransferase (Thioester-Hydrolysing) (rxn00256_c), EC 2.3.3.1, 2.3.3.16, 2.3.3.3
   H2O + Acetyl-CoA + Oxaloacetate -> Citrate + CoA + H+  (cytosol)